gapfilled_cpd00037_c0 (C-CoMP-STC/GEM-mit1002): D-Alanine metabolism
Organism: an organism or community that the file does not name
3 reactions and 3 genes.
The model file names no subsystems; reactions are grouped by the subsystem or pathway that their identifiers have in BiGG, VMH, KEGG or MetaCyc, so a group may be only a fragment of its pathway.

reaction | equation | compartment | EC | gene rule | PMID
rxn00283_c0: alanine racemase | L-Alanine ⇌ D-Alanine | cytosol | 5.1.1.1 | 527 | -
rxn00849_c0: D-Alanine:2-oxoglutarate aminotransferase | 2-Oxoglutarate + D-Alanine ⇌ Pyruvate + D-Glutamate | cytosol | 2.6.1.21 | 2211 | -
rxn00851_c0: D-AlanineD-Alanine ligase (ADP-forming) | ATP + 2 D-Alanine → ADP + Phosphate + H+ + Ala-Ala | cytosol | 6.3.2.4 | 2920 | -

Genes: 2211, 527, 2920